A KEGG organism pathway
Organism: Endosymbiont of Bathymodiolus septemdierum (Prokaryotes > Bacteria > other Gammaproteobacteria > unclassified Gammaproteobacteria)
Projected from a reference pathway through KEGG orthologs, so not all of it need apply to this organism.

## Genes
  mraY (BSEPE_1173): phospho-N-acetylmuramoyl-pentapeptide-transferase [K01000; EC 2.7.8.13]
  alr (BSEPE_0499): alanine racemase [K01775; EC 5.1.1.1]
  ddl (BSEPE_1113): D-alanine-D-alanine ligase [K01921; EC 6.3.2.4]
  murF (BSEPE_0260): UDP-N-acetylmuramoyl-tripeptide--D-alanyl-D-alanine ligase [K01929; EC 6.3.2.10]
  murG (BSEPE_0955): UDP-N-acetylglucosamine--N-acetylmuramyl-(pentapeptide) pyrophosphoryl-undecaprenol N-acetylglucosamine transferase [K02563; EC 2.4.1.227]

This pathway is Vancomycin resistance - Endosymbiont of Bathymodiolus septemdierum.
KEGG pathway ebh01502
Class: Human Diseases > Drug resistance: antimicrobial
